One subsystem of KBase model GCF_000025645.1, a genome-scale metabolic model of Thermoanaerobacter thermocopriae: 3 reactions and 4 genes.
The model file names no subsystems; reactions are grouped by the subsystem or pathway that their identifiers have in BiGG, VMH, KEGG or MetaCyc, so a group may be only a fragment of its pathway.

reaction | equation | compartment | EC | gene rule | PMID
UDP-N-acetylmuramate:L-alanine ligase (ADP-forming) | ATP + L-Alanine + UDP-MurNAc -> ADP + Phosphate + H+ + UDP-N-acetylmuramoyl-L-alanine | cytosol | 6.3.2.8 | THIT_RS11215 and THIT_RS03865 | -
UDP-N-acetylmuramoyl-L-alanine:D-glutamate ligase(ADP-forming) | ATP + D-Glutamate + UDP-N-acetylmuramoyl-L-alanine -> ADP + Phosphate + H+ + UDP-N-acetylmuramoyl-L-alanyl-D-glutamate | cytosol | 6.3.2.9 | THIT_RS07390 | -
glutamate racemase | L-Glutamate <-> D-Glutamate | cytosol | 5.1.1.3 | THIT_RS02870 | -

Genes: THIT_RS11215, THIT_RS03865, THIT_RS07390, THIT_RS02870

Subsystem: D-Glutamine and D-glutamate metabolism